MetaCyc:L-methionine biosynthesis II in an organism or community that the file does not name
Subsystem of Model Exported from COBRA Toolbox (emilpaulitz/PCM), a genome-scale metabolic model of an organism or community that the file does not name. It holds 4 reactions and 2 genes.

1. 5-Methyltetrahydropteroyltri-L-glutamate:L-homocysteine S-methyltransferase, EC 2.1.1.14
   Homocysteine + 5-Methyltetrahydropteroyltri-L-glutamate => L-Methionine + Tetrahydropteroyltri-L-glutamate  (chloroplast)
   Genes: ATCol_0_5G27810

2. H-Ser kinase, EC 2.7.1.39
   Adenosine 5-triphosphate + Homoserine => Adenosine 5-diphosphate + H+, proton + O-Phosphohomoserine  (chloroplast)
   Genes: ATCol_0_2G23370

3. R11100, EC 4.1.99.1, 4.1.99.2, 4.3.1.17, 4.3.3.8
   Dehydroalanine => 2-Iminopropanoate  (chloroplast)
   Note: Evidence and GPR from Uniprot or BRENDA

4. 2-iminopropanoate aminohydrolase, EC 3.5.99.10, 4.1.99.1, 4.1.99.2, 4.3.1.17
   H2O, water + 2-Iminopropanoate => Ammonia + Pyruvate  (chloroplast)
   Note: Evidence and GPR from Uniprot or BRENDA

Genes: ATCol_0_5G27810, ATCol_0_2G23370